Cardiolipin Biosynthesis CL(20:4(5Z,8Z,11Z,14Z)/16:0/20:4(5Z,8Z,11Z,14Z)/16:0) (SMP0071989, PW073005)

Organism: Mus musculus
Category: Metabolic

Reactions
1. NADH + Dihydroxyacetone phosphate + Hydrogen Ion => NAD + Glycerol 3-phosphate; enzyme: Glycerol-3-phosphate dehydrogenase [NAD(+)], cytoplasmic (Gpd1)
2. Arachidonyl-CoA + Glycerol 3-phosphate => Coenzyme A + LPA(20:4(5Z,8Z,11Z,14Z)/0:0); enzyme: Glycerol-3-phosphate acyltransferase 1, mitochondrial (Gpam)
3. LPA(20:4(5Z,8Z,11Z,14Z)/0:0) + Palmityl-CoA => Coenzyme A + PA(20:4(5Z,8Z,11Z,14Z)/16:0); enzyme: 1-acyl-sn-glycerol-3-phosphate acyltransferase epsilon (Agpat5)
4. Transport: PA(20:4(5Z,8Z,11Z,14Z)/16:0) [Mitochondrial Outer Membrane] => PA(20:4(5Z,8Z,11Z,14Z)/16:0) [Mitochondrial Inner Membrane]
5. Cytidine triphosphate + PA(20:4(5Z,8Z,11Z,14Z)/16:0) => Pyrophosphate + CDP-DG(20:4(5Z,8Z,11Z,14Z)/16:0); enzyme: Phosphatidate cytidylyltransferase 2 (Cds2); EC 2.7.7.41
6. Glycerol 3-phosphate + CDP-DG(20:4(5Z,8Z,11Z,14Z)/16:0) => Cytidine monophosphate + PGP(20:4(5Z,8Z,11Z,14Z)/16:0); enzyme: CDP-diacylglycerol--glycerol-3-phosphate 3-phosphatidyltransferase, mitochondrial (Pgs1); EC 2.7.8.5
7. Water + PGP(20:4(5Z,8Z,11Z,14Z)/16:0) => PG(20:4(5Z,8Z,11Z,14Z)/16:0) + Phosphate; enzyme: Phosphatidylglycerophosphatase and protein-tyrosine phosphatase 1 (Ptpmt1)
8. PG(20:4(5Z,8Z,11Z,14Z)/16:0) + CDP-DG(20:4(5Z,8Z,11Z,14Z)/16:0) => Cytidine monophosphate + CL(20:4(5Z,8Z,11Z,14Z)/16:0/20:4(5Z,8Z,11Z,14Z)/16:0); enzyme: Cardiolipin synthase (CMP-forming) (Crls1)

Linked pathways
Glycolysis via Dihydroxyacetone phosphate

Proteins
Glycerol-3-phosphate acyltransferase 1, mitochondrial (Gpam, Q61586); Phosphatidylglycerophosphatase and protein-tyrosine phosphatase 1 (Ptpmt1, Q66GT5); CDP-diacylglycerol--glycerol-3-phosphate 3-phosphatidyltransferase, mitochondrial (Pgs1, Q8BHF7); Phosphatidate cytidylyltransferase 2 (Cds2, Q99L43); 1-acyl-sn-glycerol-3-phosphate acyltransferase epsilon (Agpat5, Q9D1E8); Cardiolipin synthase (CMP-forming) (Crls1, Q80ZM8); Glycerol-3-phosphate dehydrogenase [NAD(+)], cytoplasmic (Gpd1, P13707)

Metabolites
Arachidonyl-CoA; CDP-DG(20:4(5Z,8Z,11Z,14Z)/16:0); CL(20:4(5Z,8Z,11Z,14Z)/16:0/20:4(5Z,8Z,11Z,14Z)/16:0); Coenzyme A; Cytidine monophosphate; Cytidine triphosphate; Dihydroxyacetone phosphate; Glycerol 3-phosphate; Hydrogen Ion; LPA(20:4(5Z,8Z,11Z,14Z)/0:0); NAD; NADH; PA(20:4(5Z,8Z,11Z,14Z)/16:0); PG(20:4(5Z,8Z,11Z,14Z)/16:0); PGP(20:4(5Z,8Z,11Z,14Z)/16:0); Palmityl-CoA; Phosphate; Pyrophosphate; Water

Summary
Cardiolipin (CL) is an important component of the inner mitochondrial membrane where it constitutes about 20% of the total lipid composition. It is essential for the optimal function of numerous enzymes that are involved in mitochondrial energy metabolism (Wikipedia). Cardiolipin biosynthesis occurs mainly in the mitochondria, but there also exists an alternative synthesis route for CDP-diacylglycerol that takes place in the endoplasmic reticulum. This second route may supplement this pathway. All membrane-localized enzymes are coloured dark green in the image. First, dihydroxyacetone phosphate (or glycerone phosphate) from glycolysis is used by the cytosolic enzyme glycerol-3-phosphate dehydrogenase [NAD(+)] to synthesize sn-glycerol 3-phosphate. Second, the mitochondrial outer membrane enzyme glycerol-3-phosphate acyltransferase esterifies an acyl-group to the sn-1 position of sn-glycerol 3-phosphate to form 1-acyl-sn-glycerol 3-phosphate (lysophosphatidic acid or LPA). Third, the enzyme 1-acyl-sn-glycerol-3-phosphate acyltransferase converts LPA into phosphatidic acid (PA or 1,2-diacyl-sn-glycerol 3-phosphate) by esterifying an acyl-group to the sn-2 position of the glycerol backbone. PA is then transferred to the inner mitochondrial membrane to continue cardiolipin synthesis. Fourth, magnesium-dependent phosphatidate cytidylyltransferase catalyzes the conversion of PA into CDP-diacylglycerol. Fifth, CDP-diacylglycerol--glycerol-3-phosphate 3-phosphatidyltransferase synthesizes phosphatidylglycerophosphate (PGP). Sixth, phosphatidylglycerophosphatase and protein-tyrosine phosphatase dephosphorylates PGP to form phosphatidylglycerol (PG). Last, cardiolipin synthase catalyzes the synthesis of cardiolipin by transferring a phosphatidyl group from a second CDP-diacylglycerol to PG. It requires a divalent metal cation cofactor.